Selenocompound metabolism in an organism or community that the file does not name
Subsystem of Model Exported from COBRA Toolbox (emilpaulitz/PCM), a genome-scale metabolic model of an organism or community that the file does not name. It holds 12 reactions and 8 genes.

reaction | equation | compartment | EC | gene rule | PMID
R09365: 5-methyltetrahydropteroyltri-L-glutamate:L-selenohomocysteine Se-methyltransferase | 5-Methyltetrahydropteroyltri-L-glutamate + Selenohomocysteine → Tetrahydropteroyltri-L-glutamate + L-Selenomethionine | chloroplast | - | ATYo_0_5G28440 | -
R03596: hydrogen selenide:NADP+ oxidoreductase | 3 NADPH + 5 H+, proton + Selenite → 3 H2O, water + 3 NADP+ + Hydrogen selenide | chloroplast | 1.8.1.9 | ATYo_0_2G40090 | -
R03600: Hydrogen-sulfide:ferredoxin oxidoreductase | 3 H2O, water + 6 Oxidized ferredoxin + Hydrogen selenide → 8 H+, proton + 6 Reduced ferredoxin + Selenite | chloroplast | 1.8.7.1 | ATYo_0_5G13370 | -
R03599: L-selenocysteine selenide-lyase (L-alanine-forming) | NADH + H+, proton + L-Selenocysteine → L-Alanine + Hydrogen selenide + NAD+ | chloroplast | 4.4.1.16 | ATYo_0_1G17460 | -
R03599_REV: L-selenocysteine selenide-lyase (L-alanine-forming) (reversible) | L-Alanine + Hydrogen selenide + NAD+ → NADH + H+, proton + L-Selenocysteine | chloroplast | 4.4.1.16 | ATYo_0_1G17460 | -
R03600_REV: Hydrogen-sulfide:ferredoxin oxidoreductase (reversible) | 8 H+, proton + 6 Reduced ferredoxin + Selenite → 3 H2O, water + 6 Oxidized ferredoxin + Hydrogen selenide | chloroplast | 1.8.7.1 | ATYo_0_5G13370 | -
R09372_REV: methaneselenol:NADP+ oxidoreductase (reversible) | 2 H2O, water + 2 NADP+ + Methaneselenol → 2 NADPH + 2 H+, proton + Methylselenic acid | chloroplast | - | ATYo_0_2G40090 | -
R04929_EXP_1: ATP:selenate adenylyltransferase | Adenosine 5-triphosphate + H+, proton + Selenate → Diphosphate, Pyrophosphate + Adenylyl selenate | chloroplast | - | ATYo_0_3G32050 | -
R04929_EXP_2: ATP:selenate adenylyltransferase | Adenosine 5-triphosphate + H+, proton + Selenate → Diphosphate, Pyrophosphate + Adenylyl selenate | chloroplast | - | ATYo_0_4G21890 | -
R04929_EXP_3: ATP:selenate adenylyltransferase | Adenosine 5-triphosphate + H+, proton + Selenate → Diphosphate, Pyrophosphate + Adenylyl selenate | chloroplast | - | ATYo_0_5G42940 | -
R09372: methaneselenol:NADP+ oxidoreductase | 2 NADPH + 2 H+, proton + Methylselenic acid → 2 H2O, water + 2 NADP+ + Methaneselenol | chloroplast | - | ATYo_0_2G40090 | -
R03601: O3-Acetyl-L-serine acetate-lyase (adding hydrogen sulfide) | O-Acetyl-L-serine + Hydrogen selenide → Acetate + H+, proton + L-Selenocysteine | chloroplast | 2.5.1.47 | ATYo_0_2G42170 | -